# Biosynthesis of nucleotide sugars - Listeria monocytogenes serotype 4b LL195
KEGG pathway lmog01250
Organism: Listeria monocytogenes serotype 4b LL195 (Prokaryotes > Bacteria > Bacilli > Listeria)
Projected from a reference pathway through KEGG orthologs, so not all of it need apply to this organism.
Class: Pathway map

UDP-MurNAc biosynthesis, Fru-6P => UDP-MurNAc (module M00995, complete in this genome):
Step 1: D-Fructose 6-phosphate => D-Glucosamine 6-phosphate. L-Glutamine + D-Fructose 6-phosphate <=> L-Glutamate + D-Glucosamine 6-phosphate (R00768, EC 2.6.1.16). Catalysed by glutamine---fructose-6-phosphate transaminase (isomerizing): glmS (BN389_07720).
Step 2: D-Glucosamine 6-phosphate => alpha-D-Glucosamine 1-phosphate. alpha-D-Glucosamine 1-phosphate <=> D-Glucosamine 6-phosphate (R02060, EC 5.4.2.10). Catalysed by phosphoglucosamine mutase: glmM (BN389_21490).
Step 3: alpha-D-Glucosamine 1-phosphate => N-Acetyl-alpha-D-glucosamine 1-phosphate. Acetyl-CoA + alpha-D-Glucosamine 1-phosphate <=> CoA + N-Acetyl-alpha-D-glucosamine 1-phosphate (R05332, EC 2.3.1.157). Catalysed by bifunctional UDP-N-acetylglucosamine pyrophosphorylase / glucosamine-1-phosphate N-acetyltransferase: glmU (BN389_02120).
Step 4: N-Acetyl-alpha-D-glucosamine 1-phosphate => UDP-N-acetyl-alpha-D-glucosamine. UTP + N-Acetyl-alpha-D-glucosamine 1-phosphate <=> Diphosphate + UDP-N-acetyl-alpha-D-glucosamine (R00416, EC 2.7.7.23). Catalysed by bifunctional UDP-N-acetylglucosamine pyrophosphorylase / glucosamine-1-phosphate N-acetyltransferase: glmU.
Step 5: UDP-N-acetyl-alpha-D-glucosamine => UDP-N-acetyl-3-(1-carboxyvinyl)-D-glucosamine. Phosphoenolpyruvate + UDP-N-acetyl-alpha-D-glucosamine <=> UDP-N-acetyl-3-(1-carboxyvinyl)-D-glucosamine + Orthophosphate (R00660, EC 2.5.1.7). Catalysed by UDP-N-acetylglucosamine 1-carboxyvinyltransferase: murA1 (BN389_24880), murA2 (BN389_25130).
Step 6: UDP-N-acetyl-3-(1-carboxyvinyl)-D-glucosamine => UDP-N-acetylmuramate. UDP-N-acetylmuramate + NAD+ <=> UDP-N-acetyl-3-(1-carboxyvinyl)-D-glucosamine + NADH + H+ (R03191, EC 1.3.1.98). Catalysed by UDP-N-acetylmuramate dehydrogenase: murB (BN389_14460). Alternatively: UDP-N-acetylmuramate + NADP+ <=> UDP-N-acetyl-3-(1-carboxyvinyl)-D-glucosamine + NADPH + H+ (R03192, EC 1.3.1.98). Catalysed by UDP-N-acetylmuramate dehydrogenase: murB.

UDP-Glc biosynthesis, Glc => UDP-Glc (module M00549, complete in this genome):
Step 1: alpha-D-Glucose => alpha-D-Glucose 6-phosphate. ATP + alpha-D-Glucose <=> ADP + alpha-D-Glucose 6-phosphate (R01786, EC 2.7.1.2). Catalysed by glucokinase: glcK (BN389_13630).
Step 2: alpha-D-Glucose 6-phosphate => D-Glucose 1-phosphate. D-Glucose 1-phosphate <=> alpha-D-Glucose 6-phosphate (R00959, EC 5.4.2.2). Catalysed by phosphoglucomutase: pgcA_2 (BN389_24380).
Step 3: D-Glucose 1-phosphate => UDP-glucose. UTP + D-Glucose 1-phosphate <=> Diphosphate + UDP-glucose (R00289, EC 2.7.7.9). Catalysed by UTP--glucose-1-phosphate uridylyltransferase: cap4C (BN389_11120).

GDP-Man biosynthesis, Fru-6P => GDP-Man (module M01000, partly present):
Step 1: D-Fructose 6-phosphate <=> D-Mannose 6-phosphate. D-Mannose 6-phosphate <=> D-Fructose 6-phosphate (R00772, EC 5.3.1.8). Catalysed by mannose-6-phosphate isomerase: yvyI (BN389_21410).
Step 2: D-Mannose 6-phosphate <=> D-Mannose 1-phosphate (R01818, EC 5.4.2.8). Catalysed by phosphomannomutase: pgcA (BN389_08930).
Step 3: D-Mannose 1-phosphate => GDP-mannose. Reaction R00885. No gene is listed for this step.

Further reactions:
- N-Acetylmuramic acid 6-phosphate => N-Acetylmuramate. N-Acetylmuramic acid 6-phosphate + H2O <=> N-Acetylmuramate + Orthophosphate (R11785, EC 3.1.3.105). Catalysed by N-acetyl-D-muramate 6-phosphate phosphatase: ppaX_2 (BN389_27060).
- UDP-N-acetyl-alpha-D-glucosamine <=> UDP-N-acetyl-D-mannosamine (R00420, EC 5.1.3.14). Catalysed by UDP-N-acetylglucosamine 2-epimerase (non-hydrolysing): mnaA (BN389_24990).
- UDP-glucose <=> UDP-alpha-D-galactose (R00291, EC 5.1.3.2). Catalysed by UDP-glucose 4-epimerase: galE (BN389_24400).
- alpha-D-Glucose 6-phosphate <=> D-Fructose 6-phosphate (R13199, EC 5.3.1.9). Catalysed by glucose-6-phosphate isomerase: pgi (BN389_23320).
- D-Fructose => D-Fructose 6-phosphate. ATP + D-Fructose <=> ADP + D-Fructose 6-phosphate (R00760, EC 2.7.1.4). Catalysed by fructokinase: gmuE (BN389_08400).

Modules complete in this genome:
- UDP-Glc biosynthesis, Glc => UDP-Glc (M00549)
- UDP-GlcNAc biosynthesis, prokaryotes, Fru-6P => UDP-GlcNAc (M00909)
- UDP-MurNAc biosynthesis, Fru-6P => UDP-MurNAc (M00995)
